A KEGG organism pathway
Organism: Moraxella veridica (Prokaryotes > Bacteria > other Gammaproteobacteria > Moraxella)
Genes are placed on KEGG's reference pathway by orthology. The organism may not use every step.
Only part of this genome's gene assignments is listed here. (part 3 of 4)

Reaction sequence 37 (genes listed for only part of it)
4) UDP-2,3-bis(3-hydroxytetradecanoyl)glucosamine <=> Lipid X. UDP-2,3-bis(3-hydroxytetradecanoyl)glucosamine + H2O <=> UMP + Lipid X (R04549, EC 3.6.1.54). Catalysed by UDP-2,3-diacylglucosamine hydrolase: ACE1C5_02955.
5) UDP-2,3-bis(3-hydroxytetradecanoyl)glucosamine + Lipid X <=> Lipid A disaccharide. UDP-2,3-bis(3-hydroxytetradecanoyl)glucosamine + Lipid X <=> UDP + Lipid A disaccharide (R04606, EC 2.4.1.182). Catalysed by lipid-A-disaccharide synthase: lpxB (ACE1C5_05725).
6) Lipid A disaccharide <=> 2,3,2'3'-Tetrakis(3-hydroxytetradecanoyl)-D-glucosaminyl-1,6-beta-D-glucosamine 1,4'-bisphosphate. ATP + Lipid A disaccharide <=> ADP + 2,3,2'3'-Tetrakis(3-hydroxytetradecanoyl)-D-glucosaminyl-1,6-beta-D-glucosamine 1,4'-bisphosphate (R04657, EC 2.7.1.130). Catalysed by tetraacyldisaccharide 4'-kinase: lpxK (ACE1C5_04065).
7) 2,3,2'3'-Tetrakis(3-hydroxytetradecanoyl)-D-glucosaminyl-1,6-beta-D-glucosamine 1,4'-bisphosphate <=> 3-Deoxy-D-manno-octulosonyl-lipid IV(A). Reaction R04658.
8) 3-Deoxy-D-manno-octulosonyl-lipid IV(A) <=> KDO2-lipid IVA. Reaction R05074.
9) KDO2-lipid IVA <=> Lauroyl-KDO2-lipid IV(A). Reaction R05146.
10) Lauroyl-KDO2-lipid IV(A) <=> KDO2-lipid A. Reaction R05075.

Reaction sequence 38 (genes listed for only part of it)
1) Chorismate <=> 4-Hydroxybenzoate. 4-Hydroxybenzoate + Pyruvate <=> Chorismate (R01302, EC 4.1.3.40). Catalysed by chorismate lyase: ACE1C5_08495.
2) 4-Hydroxybenzoate + all-trans-Polyprenyl diphosphate <=> 4-Hydroxy-3-polyprenylbenzoate. all-trans-Polyprenyl diphosphate + 4-Hydroxybenzoate <=> 4-Hydroxy-3-polyprenylbenzoate + Diphosphate (R05000, EC 2.5.1.39). Catalysed by 4-hydroxybenzoate polyprenyltransferase: ubiA (ACE1C5_06665).
3) 4-Hydroxy-3-polyprenylbenzoate <=> 2-Polyprenylphenol. Reaction R04985.
4) 2-Polyprenylphenol <=> 2-Polyprenyl-6-hydroxyphenol. Reaction R08768.
5) 2-Polyprenyl-6-hydroxyphenol <=> 2-Polyprenyl-6-methoxyphenol. 2-Polyprenyl-6-hydroxyphenol + S-Adenosyl-L-methionine <=> 2-Polyprenyl-6-methoxyphenol + S-Adenosyl-L-homocysteine (R08769, EC 2.1.1.222). Catalysed by 2-polyprenyl-6-hydroxyphenyl methylase / 3-demethylubiquinone-9 3-methyltransferase: ubiG (ACE1C5_09460).
6) 2-Polyprenyl-6-methoxyphenol <=> 2-Methoxy-6-all-trans-polyprenyl-1,4-benzoquinol. Reaction R12658.
7) 2-Methoxy-6-all-trans-polyprenyl-1,4-benzoquinol <=> 5-Methoxy-2-methyl-3-(all-trans-polyprenyl)benzene-1,4-diol. S-Adenosyl-L-methionine + 2-Methoxy-6-all-trans-polyprenyl-1,4-benzoquinol <=> S-Adenosyl-L-homocysteine + 5-Methoxy-2-methyl-3-(all-trans-polyprenyl)benzene-1,4-diol (R09737, EC 2.1.1.201). Catalysed by demethylmenaquinone methyltransferase / 2-methoxy-6-polyprenyl-1,4-benzoquinol methylase: ubiE (ACE1C5_02815).
8) 5-Methoxy-2-methyl-3-(all-trans-polyprenyl)benzene-1,4-diol <=> 3-Demethylubiquinol. Reaction R12067.
9) 3-Demethylubiquinol <=> Ubiquinol. S-Adenosyl-L-methionine + 3-Demethylubiquinol <=> S-Adenosyl-L-homocysteine + Ubiquinol (R12657, EC 2.1.1.64). Catalysed by 2-polyprenyl-6-hydroxyphenyl methylase / 3-demethylubiquinone-9 3-methyltransferase: ubiG.

Reaction sequence 39 (genes listed for only part of it)
1) D-Erythrose 4-phosphate <=> 4-Phospho-D-erythronate. Reaction R01825.
2) 4-Phospho-D-erythronate <=> 2-Oxo-3-hydroxy-4-phosphobutanoate. Reaction R04210.
3) 2-Oxo-3-hydroxy-4-phosphobutanoate <=> O-Phospho-4-hydroxy-L-threonine. O-Phospho-4-hydroxy-L-threonine + 2-Oxoglutarate <=> 2-Oxo-3-hydroxy-4-phosphobutanoate + L-Glutamate (R05085, EC 2.6.1.52). Catalysed by phosphoserine aminotransferase: serC.
4) O-Phospho-4-hydroxy-L-threonine <=> 2-Amino-3-oxo-4-phosphonooxybutyrate. O-Phospho-4-hydroxy-L-threonine + NAD+ <=> 2-Amino-3-oxo-4-phosphonooxybutyrate + NADH + H+ (R05681, EC 1.1.1.262). Catalysed by 4-hydroxythreonine-4-phosphate dehydrogenase: pdxA (ACE1C5_05055).
5) 2-Amino-3-oxo-4-phosphonooxybutyrate <=> 3-Amino-2-oxopropyl phosphate. 2-Amino-3-oxo-4-phosphonooxybutyrate <=> 3-Amino-2-oxopropyl phosphate + CO2 (R07406, EC 1.1.1.262). Catalysed by 4-hydroxythreonine-4-phosphate dehydrogenase: pdxA.
6) 3-Amino-2-oxopropyl phosphate <=> Pyridoxine phosphate. 3-Amino-2-oxopropyl phosphate + 1-Deoxy-D-xylulose 5-phosphate <=> Pyridoxine phosphate + Orthophosphate + 2 H2O (R05838, EC 2.6.99.2). Catalysed by pyridoxine 5-phosphate synthase: pdxJ (ACE1C5_08885).
7) Pyridoxine phosphate <=> Pyridoxal phosphate. Pyridoxine phosphate + Oxygen <=> Hydrogen peroxide + Pyridoxal phosphate (R00278, EC 1.4.3.5). Catalysed by pyridoxamine 5'-phosphate oxidase: pdxH (ACE1C5_03140).

Reaction sequence 40 (genes listed for only part of it)
1) Malonyl-[acyl-carrier protein] <=> Malonyl-[acp] methyl ester. S-Adenosyl-L-methionine + Malonyl-[acyl-carrier protein] <=> S-Adenosyl-L-homocysteine + Malonyl-[acp] methyl ester (R09543, EC 2.1.1.197). Catalysed by malonyl-CoA O-methyltransferase: bioC (ACE1C5_00400).
2) Malonyl-[acp] methyl ester <=> 3-Ketoglutaryl-[acp] methyl ester. Malonyl-[acp] methyl ester + Malonyl-[acyl-carrier protein] <=> 3-Ketoglutaryl-[acp] methyl ester + CO2 + Acyl-carrier protein (R10115, EC 2.3.1.179, 2.3.1.41). Catalysed by 3-oxoacyl-[acyl-carrier-protein] synthase I: ACE1C5_00710; 3-oxoacyl-[acyl-carrier-protein] synthase II: fabF.
3) 3-Ketoglutaryl-[acp] methyl ester <=> 3-Hydroxyglutaryl-[acp] methyl ester. Reaction R10116.
4) 3-Hydroxyglutaryl-[acp] methyl ester <=> Enoylglutaryl-[acp] methyl ester. 3-Hydroxyglutaryl-[acp] methyl ester <=> Enoylglutaryl-[acp] methyl ester + H2O (R10117, EC 4.2.1.59). Catalysed by 3-hydroxyacyl-[acyl-carrier-protein] dehydratase: fabZ.
5) Enoylglutaryl-[acp] methyl ester <=> Glutaryl-[acp] methyl ester. Reaction R10118.
6) Glutaryl-[acp] methyl ester <=> 3-Ketopimeloyl-[acp] methyl ester. Glutaryl-[acp] methyl ester + Malonyl-[acyl-carrier protein] <=> 3-Ketopimeloyl-[acp] methyl ester + CO2 + Acyl-carrier protein (R10119, EC 2.3.1.179, 2.3.1.41). Catalysed by 3-oxoacyl-[acyl-carrier-protein] synthase I: ACE1C5_00710; 3-oxoacyl-[acyl-carrier-protein] synthase II: fabF.
7) 3-Ketopimeloyl-[acp] methyl ester <=> 3-Hydroxypimeloyl-[acp] methyl ester. Reaction R10120.
8) 3-Hydroxypimeloyl-[acp] methyl ester <=> Enoylpimeloyl-[acp] methyl ester. 3-Hydroxypimeloyl-[acp] methyl ester <=> Enoylpimeloyl-[acp] methyl ester + H2O (R10121, EC 4.2.1.59). Catalysed by 3-hydroxyacyl-[acyl-carrier-protein] dehydratase: fabZ.
9) Enoylpimeloyl-[acp] methyl ester <=> Pimeloyl-[acyl-carrier protein] methyl ester. Reaction R10122.
10) Pimeloyl-[acyl-carrier protein] methyl ester <=> Pimeloyl-[acyl-carrier protein]. Reaction R09725.

Reaction sequence 41 (genes listed for only part of it)
1) Ammonia <=> L-Glutamine. ATP + L-Glutamate + Ammonia <=> ADP + Orthophosphate + L-Glutamine (R00253, EC 6.3.1.2). Catalysed by glutamine synthetase: glnA (ACE1C5_05310).
2) L-Glutamine <=> Carbamoyl phosphate. 2 ATP + L-Glutamine + HCO3- + H2O <=> 2 ADP + Orthophosphate + L-Glutamate + Carbamoyl phosphate (R00575, EC 6.3.5.5). Catalysed by carbamoyl-phosphate synthase large subunit: carB (ACE1C5_05505); carbamoyl-phosphate synthase small subunit: carA (ACE1C5_05520).
3) Carbamoyl phosphate <=> L-Citrulline. Reaction R01398 (argF), as in step 1 of reaction sequence 27.
4) L-Citrulline <=> N-(L-Arginino)succinate. Reaction R01954 (argG), as in step 2 of reaction sequence 27.
5) N-(L-Arginino)succinate <=> L-Arginine. Reaction R01086 (argH), as in step 3 of reaction sequence 27.
6) L-Arginine <=> CO2 + Ammonia. Reaction R13308.

Reaction sequence 42 (genes listed for only part of it)
1) L-Aspartate <=> Iminoaspartate. L-Aspartate + Oxygen <=> Iminoaspartate + Hydrogen peroxide (R00481, EC 1.4.3.16). Catalysed by L-aspartate oxidase: nadB (ACE1C5_03920).
2) Iminoaspartate <=> Quinolinate. Quinolinate + 2 H2O + Orthophosphate <=> Iminoaspartate + Glycerone phosphate (R04292, EC 2.5.1.72). Catalysed by quinolinate synthase: nadA (ACE1C5_03915).
3) Quinolinate <=> Nicotinate D-ribonucleotide. Nicotinate D-ribonucleotide + Diphosphate + CO2 <=> Quinolinate + 5-Phospho-alpha-D-ribose 1-diphosphate (R03348, EC 2.4.2.19). Catalysed by nicotinate-nucleotide pyrophosphorylase (carboxylating): nadC (ACE1C5_03905).
4) Nicotinate D-ribonucleotide <=> Deamino-NAD+. ATP + Nicotinate D-ribonucleotide <=> Diphosphate + Deamino-NAD+ (R03005, EC 2.7.7.1, 2.7.7.18). Catalysed by nicotinate-nucleotide adenylyltransferase: nadD (ACE1C5_00430); HTH-type transcriptional regulator, transcriptional repressor of NAD biosynthesis genes: nadR (ACE1C5_08535).
5) Deamino-NAD+ <=> NAD+. Reaction R00189 or R00257.

Reaction sequence 43
1) L-Ornithine <=> L-Glutamate 5-semialdehyde. L-Ornithine + 2-Oxoglutarate <=> L-Glutamate 5-semialdehyde + L-Glutamate (R00667, EC 2.6.1.13). Catalysed by ornithine--oxo-acid transaminase: ACE1C5_05400.
2) L-Glutamate 5-semialdehyde <=> (S)-1-Pyrroline-5-carboxylate. L-Glutamate 5-semialdehyde <=> (S)-1-Pyrroline-5-carboxylate + H2O (R03314). Non-enzymatic.
3) (S)-1-Pyrroline-5-carboxylate <=> L-Proline. L-Proline + NAD+ <=> (S)-1-Pyrroline-5-carboxylate + NADH + H+ (R01248, EC 1.5.1.2). Catalysed by pyrroline-5-carboxylate reductase: proC. Alternatively: Reaction R01251 (proC), as in step 4 of reaction sequence 30.
4) L-Proline <=> (S)-1-Pyrroline-5-carboxylate. Reaction R01253 (putA), as in step 1 of reaction sequence 32.

Reaction sequence 44 (genes listed for only part of it)
1) UMP <=> UDP. ATP + UMP <=> ADP + UDP (R00158, EC 2.7.4.22). Catalysed by uridylate kinase: pyrH (ACE1C5_02400).
2) UDP <=> UTP. ATP + UDP <=> ADP + UTP (R00156, EC 2.7.4.6). Catalysed by nucleoside-diphosphate kinase: ndk.
3) UTP <=> CTP. Reaction R00571 or R00573.
4) CTP <=> CDP. ATP + CDP <=> ADP + CTP (R00570, EC 2.7.4.6). Catalysed by nucleoside-diphosphate kinase: ndk.

Reaction sequence 45 (genes listed for only part of it)
1) Tetrahydrofolate <=> 5,10-Methylenetetrahydrofolate. 5,10-Methylenetetrahydrofolate + Glycine + H2O <=> Tetrahydrofolate + L-Serine (R00945, EC 2.1.2.1). Catalysed by glycine hydroxymethyltransferase: glyA (ACE1C5_08500).
2) 5,10-Methylenetetrahydrofolate <=> 5,10-Methenyltetrahydrofolate. 5,10-Methylenetetrahydrofolate + NADP+ <=> 5,10-Methenyltetrahydrofolate + NADPH (R01220, EC 1.5.1.5). Catalysed by methylenetetrahydrofolate dehydrogenase (NADP+) / methenyltetrahydrofolate cyclohydrolase: folD (ACE1C5_05120).
3) 5,10-Methenyltetrahydrofolate <=> 10-Formyltetrahydrofolate. 5,10-Methenyltetrahydrofolate + H2O <=> 10-Formyltetrahydrofolate + H+ (R01655, EC 3.5.4.9). Catalysed by methylenetetrahydrofolate dehydrogenase (NADP+) / methenyltetrahydrofolate cyclohydrolase: folD.
4) 10-Formyltetrahydrofolate <=> Tetrahydrofolate. Reaction R00943.

Reaction sequence 46 (genes listed for only part of it)
1) L-Valine <=> 3-Methyl-2-oxobutanoic acid. Reaction R01214.
2) 3-Methyl-2-oxobutanoic acid <=> 2-Dehydropantoate. 5,10-Methylenetetrahydrofolate + 3-Methyl-2-oxobutanoic acid + H2O <=> Tetrahydrofolate + 2-Dehydropantoate (R01226, EC 2.1.2.11). Catalysed by 3-methyl-2-oxobutanoate hydroxymethyltransferase: panB (ACE1C5_09545).
3) 2-Dehydropantoate <=> (R)-Pantoate. Reaction R02472.
4) New starting compound: L-Aspartate <=> beta-Alanine. L-Aspartate <=> beta-Alanine + CO2 (R00489, EC 4.1.1.11). Catalysed by aspartate 1-decarboxylase: panD (ACE1C5_04240).
5) (R)-Pantoate + beta-Alanine <=> Pantothenate. ATP + (R)-Pantoate + beta-Alanine <=> AMP + Diphosphate + Pantothenate (R02473, EC 6.3.2.1). Catalysed by pantoate--beta-alanine ligase: panC (ACE1C5_09540).

Reaction sequence 47 (genes listed for only part of it)
1) L-Aspartate <=> 4-Phospho-L-aspartate. Reaction R00480.
2) 4-Phospho-L-aspartate <=> L-Aspartate 4-semialdehyde. Reaction R02291 (asd), as in step 2 of reaction sequence 6.
3) L-Aspartate 4-semialdehyde <=> L-Homoserine. Reaction R01773 or R01775.
4) L-Homoserine <=> O-Phospho-L-homoserine. ATP + L-Homoserine <=> ADP + O-Phospho-L-homoserine (R01771, EC 2.7.1.39). Catalysed by homoserine kinase type II: ACE1C5_09320.
5) O-Phospho-L-homoserine <=> L-Threonine. O-Phospho-L-homoserine + H2O <=> L-Threonine + Orthophosphate (R01466, EC 4.2.3.1). Catalysed by threonine synthase: thrC (ACE1C5_09880).

Reaction sequence 48 (genes listed for only part of it)
1) Pyruvate <=> (R)-2-Methylmalate. Reaction R07399.
2) (R)-2-Methylmalate <=> 2-Methylmaleate. (R)-2-Methylmalate <=> 2-Methylmaleate + H2O (R03896, EC 4.2.1.35). Catalysed by 3-isopropylmalate/(R)-2-methylmalate dehydratase large subunit: leuC; 3-isopropylmalate/(R)-2-methylmalate dehydratase small subunit: leuD.
3) 2-Methylmaleate <=> D-erythro-3-Methylmalate. 2-Methylmaleate + H2O <=> D-erythro-3-Methylmalate (R03898, EC 4.2.1.35). Catalysed by 3-isopropylmalate/(R)-2-methylmalate dehydratase large subunit: leuC; 3-isopropylmalate/(R)-2-methylmalate dehydratase small subunit: leuD.
4) D-erythro-3-Methylmalate <=> 2-Oxobutanoate. 2-Oxobutanoate + CO2 + NADH + H+ <=> D-erythro-3-Methylmalate + NAD+ (R00994, EC 1.1.1.85). Catalysed by 3-isopropylmalate dehydrogenase: leuB.

Reaction sequence 49 (genes listed for only part of it)
1) L-Methionine <=> S-Adenosyl-L-methionine. Orthophosphate + Diphosphate + S-Adenosyl-L-methionine <=> ATP + L-Methionine + H2O (R00177, EC 2.5.1.6). Catalysed by S-adenosylmethionine synthetase: metK (ACE1C5_02910).
2) S-Adenosyl-L-methionine <=> S-Adenosyl-L-homocysteine. Reaction R04858.
3) S-Adenosyl-L-homocysteine <=> L-Homocysteine. S-Adenosyl-L-homocysteine + H2O <=> Adenosine + L-Homocysteine (R00192, EC 3.13.2.1). Catalysed by adenosylhomocysteinase: ahcY (ACE1C5_03085).
4) L-Serine + L-Homocysteine <=> L-Cystathionine. Reaction R01290.

Further reactions
Acetyl-CoA <=> Malonyl-CoA. ATP + Acetyl-CoA + HCO3- <=> ADP + Orthophosphate + Malonyl-CoA (R00742, EC 6.4.1.2). Catalysed by acetyl-CoA carboxylase, biotin carboxylase subunit: accC (ACE1C5_04170), accC (ACE1C5_04705); acetyl-CoA carboxylase carboxyl transferase subunit beta: accD (ACE1C5_07135).
3-Hydroxypropionyl-CoA <=> Propenoyl-CoA. 3-Hydroxypropionyl-CoA <=> Propenoyl-CoA + H2O (R03045, EC 4.2.1.17). Catalysed by 3-hydroxyacyl-CoA dehydrogenase / enoyl-CoA hydratase / 3-hydroxybutyryl-CoA epimerase / enoyl-CoA isomerase: fadB.
3-Oxo-OPC8-CoA <=> OPC6-CoA. OPC6-CoA + Acetyl-CoA <=> CoA + 3-Oxo-OPC8-CoA (R07891, EC 2.3.1.16). Catalysed by acetyl-CoA acyltransferase: fadA.
3-Oxo-OPC6-CoA <=> OPC4-CoA. OPC4-CoA + Acetyl-CoA <=> CoA + 3-Oxo-OPC6-CoA (R07895, EC 2.3.1.16). Catalysed by acetyl-CoA acyltransferase: fadA.
3-Oxo-OPC4-CoA <=> (+)-7-Isojasmonic acid CoA. (+)-7-Isojasmonic acid CoA + Acetyl-CoA <=> CoA + 3-Oxo-OPC4-CoA (R07899, EC 2.3.1.16). Catalysed by acetyl-CoA acyltransferase: fadA.
2-Oxoglutarate <=> L-Glutamate. L-Glutamate + NADP+ + H2O <=> 2-Oxoglutarate + Ammonia + NADPH + H+ (R00248, EC 1.4.1.13, 1.4.1.4). Catalysed by glutamate dehydrogenase (NADP+): gdhA (ACE1C5_01865); glutamate synthase (NADPH) large chain: gltB (ACE1C5_02990).
D-Erythrose 4-phosphate + Glycerone phosphate <=> Sedoheptulose 1,7-bisphosphate. Sedoheptulose 1,7-bisphosphate <=> Glycerone phosphate + D-Erythrose 4-phosphate (R01829, EC 4.1.2.13). Catalysed by fructose-bisphosphate aldolase, class II: fba.
7,8-Dihydroneopterin <=> 6-(Hydroxymethyl)-7,8-dihydropterin. 7,8-Dihydroneopterin <=> Glycolaldehyde + 6-(Hydroxymethyl)-7,8-dihydropterin (R03504, EC 4.1.2.25). Catalysed by 7,8-dihydroneopterin aldolase/epimerase/oxygenase: folB (ACE1C5_04425).
6-(Hydroxymethyl)-7,8-dihydropterin <=> 6-Hydroxymethyl-7,8-dihydropterin diphosphate. ATP + 6-(Hydroxymethyl)-7,8-dihydropterin <=> AMP + 6-Hydroxymethyl-7,8-dihydropterin diphosphate (R03503, EC 2.7.6.3). Catalysed by 2-amino-4-hydroxy-6-hydroxymethyldihydropteridine diphosphokinase: folK (ACE1C5_09555).
6-(Hydroxymethyl)-7,8-dihydropterin <=> Dihydropteroate. 6-(Hydroxymethyl)-7,8-dihydropterin + 4-Aminobenzoate <=> Dihydropteroate + H2O (R03066, EC 2.5.1.15). Catalysed by dihydropteroate synthase: folP (ACE1C5_03070).
6-Hydroxymethyl-7,8-dihydropterin diphosphate <=> Dihydropteroate. 6-Hydroxymethyl-7,8-dihydropterin diphosphate + 4-Aminobenzoate <=> Diphosphate + Dihydropteroate (R03067, EC 2.5.1.15). Catalysed by dihydropteroate synthase: folP.
5-Aminopentanoate <=> 5-Oxopentanoate. 5-Aminopentanoate + 2-Oxoglutarate <=> 5-Oxopentanoate + L-Glutamate (R02274, EC 2.6.1.48). Catalysed by 4-aminobutyrate aminotransferase / (S)-3-amino-2-methylpropionate transaminase / 5-aminovalerate transaminase: gabT (ACE1C5_03890).
L-Lysine <=> D-Lysine (R00460, EC 5.1.1.10). Catalysed by amino-acid racemase: alr (ACE1C5_05455).
GTP <=> 2,5-Diamino-6-(5-phospho-D-ribosylamino)pyrimidin-4(3H)-one. GTP + 4 H2O <=> Formate + 2,5-Diamino-6-(5-phospho-D-ribosylamino)pyrimidin-4(3H)-one + 2 Orthophosphate (R00425, EC 3.5.4.25). Catalysed by GTP cyclohydrolase II: ribA (ACE1C5_07090); 3,4-dihydroxy 2-butanone 4-phosphate synthase / GTP cyclohydrolase II: ribBA (ACE1C5_09860).
2,5-Diamino-6-(5-phospho-D-ribosylamino)pyrimidin-4(3H)-one <=> 5-Amino-6-(5'-phosphoribosylamino)uracil. 2,5-Diamino-6-(5-phospho-D-ribosylamino)pyrimidin-4(3H)-one + H2O <=> 5-Amino-6-(5'-phosphoribosylamino)uracil + Ammonia (R03459, EC 3.5.4.26). Catalysed by diaminohydroxyphosphoribosylaminopyrimidine deaminase / 5-amino-6-(5-phosphoribosylamino)uracil reductase: ribD (ACE1C5_09900).
5-Amino-6-(5'-phosphoribosylamino)uracil <=> 5-Amino-6-(5'-phospho-D-ribitylamino)uracil. 5-Amino-6-(5'-phospho-D-ribitylamino)uracil + NADP+ <=> 5-Amino-6-(5'-phosphoribosylamino)uracil + NADPH + H+ (R03458, EC 1.1.1.193). Catalysed by diaminohydroxyphosphoribosylaminopyrimidine deaminase / 5-amino-6-(5-phosphoribosylamino)uracil reductase: ribD.
D-Ribulose 5-phosphate <=> L-3,4-Dihydroxybutan-2-one 4-phosphate. D-Ribulose 5-phosphate <=> L-3,4-Dihydroxybutan-2-one 4-phosphate + Formate (R07281, EC 4.1.99.12). Catalysed by 3,4-dihydroxy 2-butanone 4-phosphate synthase / GTP cyclohydrolase II: ribBA.
5-Amino-6-(1-D-ribitylamino)uracil + L-3,4-Dihydroxybutan-2-one 4-phosphate <=> 6,7-Dimethyl-8-(D-ribityl)lumazine. 5-Amino-6-(1-D-ribitylamino)uracil + L-3,4-Dihydroxybutan-2-one 4-phosphate <=> 6,7-Dimethyl-8-(D-ribityl)lumazine + 2 H2O + Orthophosphate (R04457, EC 2.5.1.78). Catalysed by 6,7-dimethyl-8-ribityllumazine synthase: ribE (ACE1C5_09330).
Adenylyl-[sulfur-carrier protein] <=> Thiocarboxy-[sulfur-carrier protein]. [Enzyme]-S-sulfanylcysteine + Adenylyl-[sulfur-carrier protein] + Reduced acceptor <=> AMP + Thiocarboxy-[sulfur-carrier protein] + [Enzyme]-cysteine + Acceptor (R07461, EC 2.8.1.4). Catalysed by tRNA uracil 4-sulfurtransferase: thiI (ACE1C5_03385).
Aminoimidazole ribotide <=> 4-Amino-2-methyl-5-(phosphooxymethyl)pyrimidine. Aminoimidazole ribotide + S-Adenosyl-L-methionine <=> 4-Amino-2-methyl-5-(phosphooxymethyl)pyrimidine + 5'-Deoxyadenosine + L-Methionine + Formate + CO (R03472, EC 4.1.99.17). Catalysed by phosphomethylpyrimidine synthase: thiC (ACE1C5_10020).
Thiamin monophosphate <=> Thiamin diphosphate. ATP + Thiamin monophosphate <=> ADP + Thiamin diphosphate (R00617, EC 2.7.4.16). Catalysed by thiamine-monophosphate kinase: thiL (ACE1C5_09340).
Demethylmenaquinol <=> Menaquinol. Demethylmenaquinol + S-Adenosyl-L-methionine <=> Menaquinol + S-Adenosyl-L-homocysteine (R09736, EC 2.1.1.163). Catalysed by demethylmenaquinone methyltransferase / 2-methoxy-6-polyprenyl-1,4-benzoquinol methylase: ubiE.
5-Carboxy-2-pentenoyl-CoA <=> (3S)-3-Hydroxyadipyl-CoA. 5-Carboxy-2-pentenoyl-CoA + H2O <=> (3S)-3-Hydroxyadipyl-CoA (R06942, EC 4.2.1.17). Catalysed by 3-hydroxyacyl-CoA dehydrogenase / enoyl-CoA hydratase / 3-hydroxybutyryl-CoA epimerase / enoyl-CoA isomerase: fadB.
(3S)-3-Hydroxyadipyl-CoA <=> 3-Oxoadipyl-CoA. (3S)-3-Hydroxyadipyl-CoA + NAD+ <=> 3-Oxoadipyl-CoA + NADH + H+ (R06941, EC 1.1.1.35). Catalysed by 3-hydroxyacyl-CoA dehydrogenase / enoyl-CoA hydratase / 3-hydroxybutyryl-CoA epimerase / enoyl-CoA isomerase: fadB.
3-Oxoadipyl-CoA <=> Succinyl-CoA. Succinyl-CoA + Acetyl-CoA <=> CoA + 3-Oxoadipyl-CoA (R00829, EC 2.3.1.16). Catalysed by acetyl-CoA acyltransferase: fadA.
Coproporphyrin III <=> Fe-coproporphyrin III. Fe-coproporphyrin III + 2 H+ <=> Coproporphyrin III + Fe2+ (R11329, EC 4.99.1.9). Catalysed by protoporphyrin/coproporphyrin ferrochelatase: hemH.
Enzyme N6-(dihydrolipoyl)lysine <=> Enzyme N6-(lipoyl)lysine. Enzyme N6-(dihydrolipoyl)lysine + NAD+ <=> Enzyme N6-(lipoyl)lysine + NADH + H+ (R07618, EC 1.8.1.4). Catalysed by dihydrolipoyl dehydrogenase: lpdA.
3-Methylcrotonyl-CoA <=> 3-Methylglutaconyl-CoA. ATP + 3-Methylcrotonyl-CoA + HCO3- <=> ADP + Orthophosphate + 3-Methylglutaconyl-CoA (R04138, EC 6.4.1.4). Catalysed by 3-methylcrotonyl-CoA carboxylase beta subunit: ACE1C5_02175.
Pyruvate <=> L-Alanine. L-Alanine + 2-Oxoglutarate <=> Pyruvate + L-Glutamate (R00258, EC 2.6.1.2). Catalysed by alanine-synthesizing transaminase: ACE1C5_05530.
Anthraniloyl-CoA <=> 2-Methylquinolin-4-ol. Anthraniloyl-CoA + 2 Malonyl-CoA <=> 2-Methylquinolin-4-ol + 3 CO2 + 3 CoA (R12049, EC 2.3.1.-). Catalysed by acyl carrier protein: acpP (ACE1C5_08120).
Indoleglycerol phosphate <=> Indole. Indoleglycerol phosphate <=> Indole + D-Glyceraldehyde 3-phosphate (R02340, EC 4.2.1.20). Catalysed by tryptophan synthase alpha chain: trpA (ACE1C5_07140).
Pantetheine 4'-phosphate <=> Dephospho-CoA. ATP + Pantetheine 4'-phosphate <=> Diphosphate + Dephospho-CoA (R03035, EC 2.7.7.3). Catalysed by pantetheine-phosphate adenylyltransferase: coaD (ACE1C5_08965).
Nitrite <=> Nitric oxide. Nitric oxide + H2O + Ferricytochrome c <=> Nitrite + Ferrocytochrome c + H+ (R00783, EC 1.7.2.1). Catalysed by nitrite reductase (NO-forming): nirK (ACE1C5_00295).
Nitrite <=> Nitric oxide. Nitric oxide + H2O + Oxidized azurin <=> Nitrite + Reduced azurin + H+ (R00785, EC 1.7.2.1). Catalysed by nitrite reductase (NO-forming): nirK.
D-Glucose 1-phosphate <=> UDP-glucose. UTP + D-Glucose 1-phosphate <=> Diphosphate + UDP-glucose (R00289, EC 2.7.7.9). Catalysed by UTP--glucose-1-phosphate uridylyltransferase: ACE1C5_09385.
Thiamin monophosphate <=> Thiamine. Thiamin monophosphate + H2O <=> Thiamine + Orthophosphate (R02135, EC 3.1.3.100). Catalysed by ribosome biogenesis GTPase / thiamine phosphate phosphatase: rsgA (ACE1C5_06260).
N-Carbamoyl-L-aspartate <=> (S)-Dihydroorotate. (S)-Dihydroorotate + H2O <=> N-Carbamoyl-L-aspartate (R01993, EC 3.5.2.3). Catalysed by dihydroorotase: pyrC (ACE1C5_06635).
Orotate + 5-Phospho-alpha-D-ribose 1-diphosphate <=> Orotidine 5'-phosphate. Orotidine 5'-phosphate + Diphosphate <=> Orotate + 5-Phospho-alpha-D-ribose 1-diphosphate (R01870, EC 2.4.2.10). Catalysed by orotate phosphoribosyltransferase: pyrE (ACE1C5_00970).
Orotidine 5'-phosphate <=> UMP. Orotidine 5'-phosphate <=> UMP + CO2 (R00965, EC 4.1.1.23). Catalysed by orotidine-5'-phosphate decarboxylase: pyrF (ACE1C5_04325).
(S)-Malate <=> Glyoxylate. (S)-Malate + CoA <=> Acetyl-CoA + H2O + Glyoxylate (R00472, EC 2.3.3.9). Catalysed by malate synthase: ACE1C5_08485.
L-Threonine <=> 2-Oxobutanoate. L-Threonine <=> 2-Oxobutanoate + Ammonia (R00996, EC 4.3.1.19). Catalysed by threonine dehydratase: ilvA (ACE1C5_03325).
Anthranilate <=> N-(5-Phospho-D-ribosyl)anthranilate. N-(5-Phospho-D-ribosyl)anthranilate + Diphosphate <=> Anthranilate + 5-Phospho-alpha-D-ribose 1-diphosphate (R01073, EC 2.4.2.18). Catalysed by anthranilate phosphoribosyltransferase: trpD (ACE1C5_04230).
Indoleglycerol phosphate <=> L-Tryptophan. L-Serine + Indoleglycerol phosphate <=> L-Tryptophan + D-Glyceraldehyde 3-phosphate + H2O (R02722, EC 4.2.1.20). Catalysed by tryptophan synthase alpha chain: trpA.
L-Aspartate 4-semialdehyde <=> L-2,4-Diaminobutanoate. L-Glutamate + L-Aspartate 4-semialdehyde <=> 2-Oxoglutarate + L-2,4-Diaminobutanoate (R06977, EC 2.6.1.76). Catalysed by diaminobutyrate-2-oxoglutarate transaminase: ACE1C5_01375.
L-Tyrosine <=> 3-(4-Hydroxyphenyl)pyruvate. L-Tyrosine + 2-Oxoglutarate <=> 3-(4-Hydroxyphenyl)pyruvate + L-Glutamate (R00734, EC 2.6.1.9). Catalysed by histidinol-phosphate aminotransferase: hisC.
4-Maleylacetoacetate <=> 4-Fumarylacetoacetate (R03181, EC 5.2.1.2). Catalysed by maleylacetoacetate isomerase: maiA (ACE1C5_05550).
Dephospho-CoA <=> CoA. ATP + Dephospho-CoA <=> ADP + CoA (R00130, EC 2.7.1.24). Catalysed by dephospho-CoA kinase: coaE (ACE1C5_00175).
L-Serine <=> Pyruvate. L-Serine <=> Pyruvate + Ammonia (R00220, EC 4.3.1.19). Catalysed by threonine dehydratase: ilvA.
8-Amino-7-(carboxyamino)nonanoate <=> Dethiobiotin. 8-Amino-7-(carboxyamino)nonanoate + ATP <=> Dethiobiotin + ADP + Orthophosphate (R12934, EC 6.3.3.3). Catalysed by dethiobiotin synthetase: bioD.
Sulfate <=> Adenylyl sulfate. ATP + Sulfate <=> Diphosphate + Adenylyl sulfate (R00529, EC 2.7.7.4). Catalysed by sulfate adenylyltransferase subunit 2: cysD (ACE1C5_00115).
UDP-alpha-D-galactose <=> UDP-glucose. UDP-glucose <=> UDP-alpha-D-galactose (R00291, EC 5.1.3.2). Catalysed by UDP-glucose 4-epimerase: galE (ACE1C5_09370).
sn-Glycerol 3-phosphate <=> 1-Acyl-sn-glycerol 3-phosphate. sn-Glycerol 3-phosphate + Acyl-CoA <=> 1-Acyl-sn-glycerol 3-phosphate + CoA (R00851, EC 2.3.1.15). Catalysed by glycerol-3-phosphate O-acyltransferase: plsB (ACE1C5_09390).
3-(Methylthio)propanoyl-CoA <=> 3-(Methylthio)acryloyl-CoA. 3-(Methylthio)propanoyl-CoA + Acceptor <=> 3-(Methylthio)acryloyl-CoA + Reduced acceptor (R11130, EC 1.3.99.41). Catalysed by 3-(methylsulfanyl)propanoyl-CoA dehydrogenase: ACE1C5_03025, ACE1C5_03030.
4-Aminobutanoate <=> Succinate semialdehyde. 4-Aminobutanoate + 2-Oxoglutarate <=> Succinate semialdehyde + L-Glutamate (R01648, EC 2.6.1.19). Catalysed by 4-aminobutyrate aminotransferase / (S)-3-amino-2-methylpropionate transaminase / 5-aminovalerate transaminase: gabT.
L-Ornithine <=> D-Ornithine (R00672, EC 5.1.1.10). Catalysed by amino-acid racemase: alr.
L-Arogenate <=> L-Phenylalanine. L-Arogenate <=> L-Phenylalanine + H2O + CO2 (R00691, EC 4.2.1.51). Catalysed by chorismate mutase / prephenate dehydratase: pheA.
Hexadecanoic acid <=> Palmitoyl-CoA. ATP + Hexadecanoic acid + CoA <=> AMP + Palmitoyl-CoA + Diphosphate (R01280, EC 6.2.1.3). Catalysed by long-chain-fatty-acid---CoA ligase: ACE1C5_06960.
Ubiquinone + NADH + H+ => Ubiquinol + NAD+. Ubiquinone + NADH + H+ + 4 H+ <=> Ubiquinol + NAD+ + 4 H+ (R11945, EC 7.1.1.2). Catalysed by NADH-quinone oxidoreductase subunit A: ndhC (ACE1C5_03160); NADH-quinone oxidoreductase subunit E: nuoE (ACE1C5_03190); NADH-quinone oxidoreductase subunit G: nuoG (ACE1C5_03200); NADH-quinone oxidoreductase subunit H: nuoH (ACE1C5_03205); NADH-quinone oxidoreductase subunit I: nuoI (ACE1C5_03210); NADH-quinone oxidoreductase subunit J: nuoJ (ACE1C5_03215); NADH-quinone oxidoreductase subunit K: nuoK (ACE1C5_03220); NADH-quinone oxidoreductase subunit L: nuoL (ACE1C5_03225); NADH-quinone oxidoreductase subunit M: nuoM (ACE1C5_03230).
D-Ribose 5-phosphate <=> 5-Phospho-alpha-D-ribose 1-diphosphate. ATP + D-Ribose 5-phosphate <=> AMP + 5-Phospho-alpha-D-ribose 1-diphosphate (R01049, EC 2.7.6.1). Catalysed by ribose-phosphate pyrophosphokinase: ACE1C5_00510.
2-Oxoadipate <=> Glutaryl-CoA. 2-Oxoadipate + CoA + NAD+ <=> Glutaryl-CoA + CO2 + NADH + H+ (R01933, EC 1.2.1.-). Catalysed by dihydrolipoyl dehydrogenase: lpdA; 2-oxoglutarate dehydrogenase E2 component (dihydrolipoamide succinyltransferase): odhB (ACE1C5_00020).

Name of this pathway: Metabolic pathways - Moraxella veridica
KEGG pathway mvf01100
